De Novo Triacylglycerol Biosynthesis TG(20:0/a-21:0/i-24:0) (SMP0105638, PW106679)

Organism: Rattus norvegicus
Category: Metabolic

Description
A triglyceride (TG, triacylglycerol, TAG, or triacylglyceride) is an ester derived from glycerol and three fatty acids. Triglycerides are the main constituents of body fat in humans and other animals, as well as vegetable fat. They are also present in the blood to enable the bidirectional transference of adipose fat and blood glucose from the liver, and are a major component of human skin oils (Wikipedia). De novo biosynthesis of triglycerides is also known as the phosphatidic acid pathway, and it is mainly associated with the liver and adipose tissue. All membrane-localized enzymes are coloured dark green in the image. First, dihydroxyacetone phosphate (or glycerone phosphate) from glycolysis is used by the cytosolic enzyme glycerol-3-phosphate dehydrogenase [NAD(+)] to synthesize sn-glycerol 3-phosphate. Second, the mitochondrial outer membrane enzyme glycerol-3-phosphate acyltransferase esterifies an acyl-group to the sn-1 position of sn-glycerol 3-phosphate to form 1-acyl-sn-glycerol 3-phosphate (lysophosphatidic acid or LPA). The next three steps are localized to the endoplasmic reticulum membrane. The enzyme 1-acyl-sn-glycerol-3-phosphate acyltransferase converts LPA into phosphatidic acid (1,2-diacyl-sn-glycerol 3-phosphate) by esterifying an acyl-group to the sn-2 position of the glycerol backbone. Next, magnesium-dependent phosphatidate phosphatase catalyzes the conversion of phosphatidic acid into diacylglycerol. Last, the enzyme diacylglycerol O-acyltransferase synthesizes triacylglycerol from diacylglycerol and a fatty acyl-CoA.

Proteins
Glycerol-3-phosphate dehydrogenase [NAD(+)] (Gpd1l, D3ZAP9); Glycerol-3-phosphate acyltransferase 2, mitochondrial (Gpat2, D3ZI76); 1-acylglycerol-3-phosphate O-acyltransferase 1; Lipin 2; Diacylglycerol O-acyltransferase 1 (Dgat1, Q9ERM3)

Metabolites
Anteisoheneicosanoyl-CoA; Coenzyme A; DG(20:0/a-21:0/0:0); Dihydroxyacetone phosphate; Eicosanoyl-CoA; Glycerol 3-phosphate; Hydrogen Ion; Isotetracosanoyl-CoA; LPA(20:0/0:0); NAD; NADH; PA(20:0/a-21:0); Phosphate; TG(20:0/a-21:0/i-24:0); Water

Reactions
1. NADH + Dihydroxyacetone phosphate + Hydrogen Ion => NAD + Glycerol 3-phosphate; catalysed by Glycerol-3-phosphate dehydrogenase [NAD(+)], cytoplasmic (Gpd1l)
2. Eicosanoyl-CoA + Glycerol 3-phosphate => Coenzyme A + LPA(20:0/0:0); catalysed by Glycerol-3-phosphate acyltransferase 2, mitochondrial (Gpat2)
3. Transport: LPA(20:0/0:0) [Mitochondrial Outer Membrane] => LPA(20:0/0:0) [Endoplasmic Reticulum Membrane]
4. LPA(20:0/0:0) + Anteisoheneicosanoyl-CoA => Coenzyme A + PA(20:0/a-21:0); catalysed by 1-acylglycerol-3-phosphate O-acyltransferase 1
5. Water + PA(20:0/a-21:0) => DG(20:0/a-21:0/0:0) + Phosphate; catalysed by Lipin 2
6. Isotetracosanoyl-CoA + DG(20:0/a-21:0/0:0) => Coenzyme A + TG(20:0/a-21:0/i-24:0); catalysed by Diacylglycerol O-acyltransferase (Dgat1)

Linked pathways
Glycolysis via Dihydroxyacetone phosphate